AGORA2 Streptococcus pneumoniae NP127: Phenylalanine metabolism
Organism: Streptococcus pneumoniae NP127
11 reactions and 12 genes.

1. 3-deoxy-D-arabino-heptulosonate 7-phosphate synthetase (DDPA), EC 4.1.2.15
   D-Erythrose 4-phosphate + Water + Phosphoenolpyruvate => 2-Dehydro-3-deoxy-D-arabino-heptonate 7-phosphate + hydrogenphosphate  (cytosol)
   Genes: unknown gene and (SPAR145_RS11520 or SPAR145_RS11515) and unknown gene

2. 3-dehydroquinate synthase (DHQS), EC 4.2.3.4
   2-Dehydro-3-deoxy-D-arabino-heptonate 7-phosphate => 3-Dehydroquinate + hydrogenphosphate  (cytosol)
   Genes: SPAR145_RS09955

3. 3-dehydroquinate dehydratase, irreversible (DHQTi), EC 4.2.1.10
   3-Dehydroquinate => 3-Dehydroshikimate + Water  (cytosol)
   Genes: SPAR145_RS09965

4. shikimate dehydrogenase (SHK3Dr), EC 1.1.1.25
   3-Dehydroshikimate + proton + Nicotinamide adenine dinucleotide phosphate - reduced <=> Nicotinamide adenine dinucleotide phosphate + Shikimate  (cytosol)
   Genes: SPAR145_RS09960

5. shikimate kinase (SHKK), EC 2.7.1.71
   ATP + Shikimate => ADP + proton + Shikimate 5-phosphate  (cytosol)
   Genes: 760886.3.1378_1.peg

6. 3-phosphoshikimate 1-carboxyvinyltransferase (PSCVT), EC 2.5.1.19
   Phosphoenolpyruvate + Shikimate 5-phosphate <=> 5-O-(1-Carboxyvinyl)-3-phosphoshikimate + hydrogenphosphate  (cytosol)
   Genes: 760886.3.1379_6.peg

7. chorismate synthase (CHORS), EC 4.2.3.5
   5-O-(1-Carboxyvinyl)-3-phosphoshikimate => chorismate + hydrogenphosphate  (cytosol)
   Genes: 760886.3.1382_9.peg

8. chorismate mutase (CHORM), EC 5.4.99.5
   chorismate => Prephenate  (cytosol)
   Genes: 760886.3.1312_10.peg

9. L-arogenate:2-oxoglutarate aminotransferase (LARGNAT), EC 2.6.1.57
   L-Arogenate + Oxaloacetate <=> L-aspartate + Prephenate  (cytosol)
   Genes: 760886.3.1542_21.peg or 760886.3.80_18.peg

10. prephenate dehydratase (PPNDH), EC 4.2.1.51
   proton + Prephenate => Carbon dioxide + Water + keto-phenylpyruvate  (cytosol)
   Genes: 760886.3.1377_13.peg

11. Phenylalanine Transaminase (PHETA1), EC 2.6.1.1, 2.6.1.42, 2.6.1.5, 2.6.1.57, 2.6.1.58, 2.6.1.9
   2-Oxoglutarate + L-phenylalanine <=> L-glutamate + keto-phenylpyruvate  (cytosol)
   Genes: 760886.3.1542_21.peg or 760886.3.80_18.peg